MJR8396C (wtscott31/megasphaera-mjr8396c-gem): erythritol biosynthesis I
Organism: an organism or community that the file does not name
5 reactions and 8 genes.

reaction | equation | compartment | EC | gene rule | PMID
Ethanol:NADP+ oxidoreductase | NADP + Ethanol <-> H+ + NADPH + Acetaldehyde | cytosol | 1.1.1.2 | KQ958156_1_23 or KQ958202_1_28 or KQ958203_1_45 or KQ958206_1_190 | -
Glycerol:NADP+ oxidoreductase | NADP + Glycerol <-> H+ + NADPH + D-Glyceraldehyde | cytosol | 1.1.1.21 | KQ958145_1_23 or KQ958145_1_24 or KQ958156_1_23 or KQ958172_1_21 or KQ958202_1_28 or KQ958203_1_45 or KQ958206_1_190 or KQ958211_1_16 | -
(R)-Mevalonate:NADP+ oxidoreductase | NADPH + Mevaldate -> NADP + Mevalonic acid | cytosol | 1.1.1.2 | KQ958156_1_23 or KQ958202_1_28 or KQ958203_1_45 or KQ958206_1_190 | -
indole-3-ethanol:NADP+ oxidoreductase | NADP + Tryptophol <-> H+ + NADPH + Indoleacetaldehyde | cytosol | 1.1.1.2 | KQ958156_1_23 or KQ958202_1_28 or KQ958203_1_45 or KQ958206_1_190 | -
6-Hydroxyhexanoate:NADP+ oxidoreductase | NADP + 6-Hydroxyhexanoate <-> H+ + NADPH + 6-Oxohexanoate | cytosol | 1.1.1.2 | KQ958156_1_23 or KQ958202_1_28 or KQ958203_1_45 or KQ958206_1_190 | -